Pathway: Caprolactam degradation - Brevundimonas sp. LM2
KEGG pathway brl00930
Organism: Brevundimonas sp. LM2 (Prokaryotes > Bacteria > Alphaproteobacteria > Brevundimonas)
The steps and any description are KEGG's general ones. This genome's genes are matched to them by orthology.
Class: Metabolism > Xenobiotics biodegradation and metabolism

[Reactions]
epsilon-Caprolactone => 6-Hydroxyhexanoic acid. epsilon-Caprolactone + H2O <=> 6-Hydroxyhexanoic acid (R03751, EC 3.1.1.17). Catalysed by gluconolactonase: BZG35_09830.
5-Carboxy-2-pentenoyl-CoA => (3S)-3-Hydroxyadipyl-CoA. 5-Carboxy-2-pentenoyl-CoA + H2O <=> (3S)-3-Hydroxyadipyl-CoA (R06942, EC 4.2.1.17). Catalysed by 3-hydroxyacyl-CoA dehydrogenase / enoyl-CoA hydratase / 3-hydroxybutyryl-CoA epimerase: BZG35_03065.
(3S)-3-Hydroxyadipyl-CoA => 3-Oxoadipyl-CoA. (3S)-3-Hydroxyadipyl-CoA + NAD+ <=> 3-Oxoadipyl-CoA + NADH + H+ (R06941, EC 1.1.1.35). Catalysed by 3-hydroxyacyl-CoA dehydrogenase / enoyl-CoA hydratase / 3-hydroxybutyryl-CoA epimerase: BZG35_03065.
